One subsystem of 2015_04_16_model (marichards/methanococcus), a genome-scale metabolic model of an organism or community that the file does not name: 3 reactions and 3 genes.
The model file names no subsystems; reactions are grouped by the subsystem or pathway that their identifiers have in BiGG, VMH, KEGG or MetaCyc, so a group may be only a fragment of its pathway.

reaction | equation | compartment | EC | gene rule | PMID
O-Phospho-4-hydroxy-L-threonine phospho-lyase (adding water) | H2O + 4-Phosphonooxy-threonine → H + Phosphate + 4-Hydroxy-L-threonine | cytosol | 4.2.3.1 | mmp0135 | -
rxn05144 | L-Glutamine + Glyceraldehyde3-phosphate + D-Ribulose5-phosphate → 2 H + 3 H2O + Phosphate + L-Glutamate + Pyridoxal_phosphate | cytosol | - | mmp0103 or mmp1656 | -
rxn05116 | H + 2-Amino-3-oxo-4-phosphonooxybutyrate → CO2 + 3-Amino-2-oxopropyl_phosphate | cytosol | - | - | -

Subsystem: Vitamin B6 metabolism